# Metabolic pathways - Campylobacter jejuni subsp. jejuni R14 (part 5 of 5)
KEGG pathway cjer01100
Organism: Campylobacter jejuni subsp. jejuni R14 (Prokaryotes > Bacteria > Campylobacterota > Campylobacter)
Projected from a reference pathway through KEGG orthologs, so not all of it need apply to this organism.

[Further reactions]
- CTP <=> CMP. CTP + H2O <=> CMP + Diphosphate (R00515, EC 3.6.1.-). Catalysed by nucleoside triphosphate pyrophosphatase: H730_03425.
- CMP <=> Cytidine. CMP + H2O <=> Cytidine + Orthophosphate (R00511, EC 3.1.3.5). Catalysed by 5'/3'-nucleotidase: surE.
- dCTP <=> dUTP. dCTP + H2O <=> dUTP + Ammonia (R02325, EC 3.5.4.13). Catalysed by dCTP deaminase: dcd (H730_07410).
- dUDP <=> dUMP. ATP + dUMP <=> ADP + dUDP (R02098, EC 2.7.4.9). Catalysed by dTMP kinase: tmk.
- L-Serine <=> D-Serine (R00589, EC 5.1.1.10). Catalysed by amino-acid racemase: H730_00450.
- L-Serine <=> Dehydroalanine. L-Serine <=> Dehydroalanine + H2O (R00590, EC 4.3.1.17). Catalysed by L-serine dehydratase: H730_09440.
- L-Serine <=> 5,10-Methylenetetrahydromethanopterin. L-Serine + 5,6,7,8-Tetrahydromethanopterin <=> 5,10-Methylenetetrahydromethanopterin + Glycine + H2O (R09099, EC 2.1.2.1). Catalysed by glycine hydroxymethyltransferase: H730_02575.
- Uroporphyrinogen I <=> Coproporphyrinogen I. Uroporphyrinogen I <=> Coproporphyrinogen I + 4 CO2 (R04972, EC 4.1.1.37). Catalysed by uroporphyrinogen decarboxylase: hemE.
- Hydroxyproline <=> L-1-Pyrroline-3-hydroxy-5-carboxylate. Hydroxyproline + NAD+ <=> L-1-Pyrroline-3-hydroxy-5-carboxylate + NADH + H+ (R03291, EC 1.5.1.2). Catalysed by pyrroline-5-carboxylate reductase: H730_06350.
- Hydroxyproline <=> L-1-Pyrroline-3-hydroxy-5-carboxylate. Hydroxyproline + NADP+ <=> L-1-Pyrroline-3-hydroxy-5-carboxylate + NADPH + H+ (R03293, EC 1.5.1.2). Catalysed by pyrroline-5-carboxylate reductase: H730_06350.
- alpha-D-Ribose 1-phosphate <=> D-Ribose 5-phosphate (R01057, EC 5.4.2.2). Catalysed by phosphomannomutase / phosphoglucomutase: H730_07990.
- UMP <=> UTP. UTP + H2O <=> UMP + Diphosphate (R00662, EC 3.6.1.-). Catalysed by nucleoside triphosphate pyrophosphatase: H730_03425.
- UMP <=> Uridine. UMP + H2O <=> Uridine + Orthophosphate (R00963, EC 3.1.3.5). Catalysed by 5'/3'-nucleotidase: surE.
- UMP <=> Uracil. UMP + Diphosphate <=> Uracil + 5-Phospho-alpha-D-ribose 1-diphosphate (R00966, EC 2.4.2.9). Catalysed by uracil phosphoribosyltransferase: upp (H730_07380).
- Thiamin diphosphate <=> Thiamin triphosphate. Thiamin diphosphate + ADP <=> Thiamin triphosphate + AMP (R11319, EC 2.7.4.3). Catalysed by adenylate kinase: adk.
- Inositol 1-phosphate <=> myo-Inositol. Inositol 1-phosphate + H2O <=> myo-Inositol + Orthophosphate (R01185, EC 3.1.3.25). Catalysed by myo-inositol-1(or 4)-monophosphatase: H730_00665.
- 2-Polyprenyl-6-methoxy-1,4-benzoquinone <=> 2-Polyprenyl-3-methyl-6-methoxy-1,4-benzoquinone. 2-Polyprenyl-6-methoxy-1,4-benzoquinone + S-Adenosyl-L-methionine <=> 2-Polyprenyl-3-methyl-6-methoxy-1,4-benzoquinone + S-Adenosyl-L-homocysteine (R08774). Catalysed by demethylmenaquinone methyltransferase / 2-methoxy-6-polyprenyl-1,4-benzoquinol methylase: ubiE.
- Links Ubiquinol and Ubiquinone. 2 Ubiquinol + Oxygen + 4 H+ <=> 2 Ubiquinone + 2 H2O + 4 H+ (R11325, EC 7.1.1.7). Catalysed by cytochrome bd ubiquinol oxidase subunit I: H730_00435; cytochrome bd ubiquinol oxidase subunit II: H730_00440.
- meso-2,6-Diaminoheptanedioate <=> UDP-N-acetylmuramoyl-L-alanyl-gamma-D-glutamyl-meso-2,6-diaminopimelate. ATP + UDP-N-acetylmuramoyl-L-alanyl-D-glutamate + meso-2,6-Diaminoheptanedioate <=> ADP + Orthophosphate + UDP-N-acetylmuramoyl-L-alanyl-gamma-D-glutamyl-meso-2,6-diaminopimelate (R02788, EC 6.3.2.13). Catalysed by UDP-N-acetylmuramoyl-L-alanyl-D-glutamate--2,6-diaminopimelate ligase: murE (H730_09530).
- UDP-N-acetylmuramoyl-L-alanyl-gamma-D-glutamyl-meso-2,6-diaminopimelate <=> UDP-N-acetylmuramoyl-L-alanyl-D-glutamyl-6-carboxy-L-lysyl-D-alanyl-D-alanine. ATP + UDP-N-acetylmuramoyl-L-alanyl-gamma-D-glutamyl-meso-2,6-diaminopimelate + D-Alanyl-D-alanine <=> ADP + Orthophosphate + UDP-N-acetylmuramoyl-L-alanyl-D-glutamyl-6-carboxy-L-lysyl-D-alanyl-D-alanine (R04617, EC 6.3.2.10). Catalysed by UDP-N-acetylmuramoyl-tripeptide--D-alanyl-D-alanine ligase: H730_04870.
- UDP-N-acetylmuramoyl-L-alanyl-D-glutamyl-6-carboxy-L-lysyl-D-alanyl-D-alanine <=> Undecaprenyl-diphospho-N-acetylmuramoyl-L-alanyl-D-glutamyl-meso-2,6-diaminopimeloyl-D-alanyl-D-alanine. UDP-N-acetylmuramoyl-L-alanyl-D-glutamyl-6-carboxy-L-lysyl-D-alanyl-D-alanine + di-trans,poly-cis-Undecaprenyl phosphate <=> UMP + Undecaprenyl-diphospho-N-acetylmuramoyl-L-alanyl-D-glutamyl-meso-2,6-diaminopimeloyl-D-alanyl-D-alanine (R05630, EC 2.7.8.13). Catalysed by phospho-N-acetylmuramoyl-pentapeptide-transferase: mraY (H730_02740).
- Undecaprenyl-diphospho-N-acetylmuramoyl-L-alanyl-D-glutamyl-meso-2,6-diaminopimeloyl-D-alanyl-D-alanine <=> Undecaprenyl-diphospho-N-acetylmuramoyl-(N-acetylglucosamine)-L-alanyl-D-glutamyl-meso-2,6-diaminopimeloyl-D-alanyl-D-alanine. Undecaprenyl-diphospho-N-acetylmuramoyl-L-alanyl-D-glutamyl-meso-2,6-diaminopimeloyl-D-alanyl-D-alanine + UDP-N-acetyl-alpha-D-glucosamine <=> Undecaprenyl-diphospho-N-acetylmuramoyl-(N-acetylglucosamine)-L-alanyl-D-glutamyl-meso-2,6-diaminopimeloyl-D-alanyl-D-alanine + UDP (R05032, EC 2.4.1.227). Catalysed by UDP-N-acetylglucosamine--N-acetylmuramyl-(pentapeptide) pyrophosphoryl-undecaprenol N-acetylglucosamine transferase: murG (H730_06165).
- 3-Indoleacetonitrile <=> Indole-3-acetate. 3-Indoleacetonitrile + 2 H2O <=> Indole-3-acetate + Ammonia (R03093, EC 3.5.5.1). Catalysed by nitrilase: H730_06255.
- 3-Hydroxyanthranilate <=> Cinnavalininate. 2 3-Hydroxyanthranilate + 4 Oxygen <=> Cinnavalininate + 2 Superoxide + 2 Hydrogen peroxide + 2 H+ (R02670, EC 1.11.1.6). Catalysed by catalase: H730_07885.
- Nicotinate D-ribonucleotide <=> Nicotinate. Nicotinate D-ribonucleotide + Diphosphate + ADP + Orthophosphate <=> Nicotinate + 5-Phospho-alpha-D-ribose 1-diphosphate + ATP + H2O + H+ (R01724, EC 6.3.4.21). Catalysed by nicotinate phosphoribosyltransferase: H730_01450.
- Nicotinate D-ribonucleotide <=> Nicotinate D-ribonucleoside. Nicotinate D-ribonucleotide + H2O <=> Nicotinate D-ribonucleoside + Orthophosphate (R03346, EC 3.1.3.5). Catalysed by 5'/3'-nucleotidase: surE.
- NAD+ <=> NADP+. ATP + NAD+ <=> ADP + NADP+ (R00104, EC 2.7.1.23). Catalysed by NAD+ kinase: pnk (H730_04085).
- NAD+ <=> Nicotinamide. NAD+ + Histone N6-acetyl-L-lysine + H2O <=> Nicotinamide + Histone-L-lysine + O-Acetyl-ADP-ribose + H+ (R10633, EC 2.3.1.286). Catalysed by NAD-dependent protein deacetylase/lipoamidase: H730_06225.
- NAD+ <=> Nicotinamide. NAD+ + Protein N6-acetyl-L-lysine + H2O <=> Nicotinamide + Protein lysine + O-Acetyl-ADP-ribose + H+ (R10634, EC 2.3.1.286). Catalysed by NAD-dependent protein deacetylase/lipoamidase: H730_06225.
- dGDP <=> dGTP. dGTP + Pyruvate <=> dGDP + Phosphoenolpyruvate (R01858, EC 2.7.1.40). Catalysed by pyruvate kinase: H730_02525.
- dGDP <=> dGMP. ATP + dGMP <=> ADP + dGDP (R02090, EC 2.7.4.8). Catalysed by guanylate kinase: gmk.
- L-Alanine <=> D-Alanine (R00401, EC 5.1.1.1). Catalysed by alanine racemase: alr (H730_05405).
- Formate <=> CO2. Formate + NAD+ <=> H+ + CO2 + NADH (R00519, EC 1.17.1.9). Catalysed by formate dehydrogenase major subunit: H730_08845, H730_08850; formate dehydrogenase iron-sulfur subunit: H730_08840; formate dehydrogenase subunit gamma: H730_08835.
- L-Arginine <=> D-Arginine (R00567, EC 5.1.1.10). Catalysed by amino-acid racemase: H730_00450.
- Indole <=> L-Tryptophan. L-Serine + Indole <=> L-Tryptophan + H2O (R00674, EC 4.2.1.20). Catalysed by tryptophan synthase alpha chain: trpA; tryptophan synthase beta chain: H730_02300.
- O-Phospho-L-serine <=> L-Cysteine. O-Phospho-L-serine + Hydrogen sulfide <=> L-Cysteine + Orthophosphate (R07274, EC 2.5.1.47). Catalysed by cysteine synthase: H730_05435.
- Thiamine <=> 5-(2-Hydroxyethyl)-4-methylthiazole + 4-Amino-5-hydroxymethyl-2-methylpyrimidine. Thiamine + H2O <=> 4-Amino-5-hydroxymethyl-2-methylpyrimidine + 5-(2-Hydroxyethyl)-4-methylthiazole + H+ (R02133, EC 3.5.99.2). Catalysed by thiaminase (transcriptional activator TenA): H730_02775.
- 4-Amino-5-aminomethyl-2-methylpyrimidine <=> 4-Amino-5-hydroxymethyl-2-methylpyrimidine. 4-Amino-5-aminomethyl-2-methylpyrimidine + H2O <=> 4-Amino-5-hydroxymethyl-2-methylpyrimidine + Ammonia (R09993, EC 3.5.99.2). Catalysed by thiaminase (transcriptional activator TenA): H730_02775.
- dTTP <=> dTMP. dTTP + H2O <=> dTMP + Diphosphate (R11323, EC 3.6.1.-). Catalysed by nucleoside triphosphate pyrophosphatase: H730_03425.
- Thymidine <=> dTMP. dTMP + H2O <=> Thymidine + Orthophosphate (R01569, EC 3.1.3.5). Catalysed by 5'/3'-nucleotidase: surE.
- 7,8-Diaminononanoate <=> 8-Amino-7-(carboxyamino)nonanoate. 7,8-Diaminononanoate + CO2 <=> 8-Amino-7-(carboxyamino)nonanoate (R12933, EC 6.3.3.3). Catalysed by dethiobiotin synthetase: H730_01820.
- Biotin <=> Biotinyl-5'-AMP. ATP + Biotin <=> Diphosphate + Biotinyl-5'-AMP (R01074, EC 6.3.4.15). Catalysed by BirA family transcriptional regulator, biotin operon repressor / biotin---[acetyl-CoA-carboxylase] ligase: H730_00520.
- Biotinyl-5'-AMP <=> Holo-[carboxylase]. Biotinyl-5'-AMP + Apo-[carboxylase] <=> AMP + Holo-[carboxylase] (R05145, EC 6.3.4.15). Catalysed by BirA family transcriptional regulator, biotin operon repressor / biotin---[acetyl-CoA-carboxylase] ligase: H730_00520.
- HCO3- <=> CO2. HCO3- + H+ <=> CO2 + H2O (R10092, EC 4.2.1.1). Catalysed by carbonic anhydrase: H730_01485.
- Reduced FMN <=> Prenylated FMNH2. Dimethylallyl phosphate + Reduced FMN <=> Prenylated FMNH2 + Orthophosphate (R11225, EC 2.5.1.129). Catalysed by flavin prenyltransferase: H730_04705.
- Molybdoenzyme molybdenum cofactor <=> Guanylyl molybdenum cofactor. Molybdoenzyme molybdenum cofactor + GTP <=> Guanylyl molybdenum cofactor + Diphosphate (R11581, EC 2.7.7.77). Catalysed by molybdenum cofactor guanylyltransferase: H730_07700.
- 5-Oxoproline <=> L-Glutamate. ATP + 5-Oxoproline + 2 H2O <=> ADP + Orthophosphate + L-Glutamate (R00251, EC 3.5.2.9). Catalysed by 5-oxoprolinase (ATP-hydrolysing) subunit A: H730_08995.
- Propanoate <=> Propanoyl-CoA. ATP + Propanoate + CoA <=> AMP + Diphosphate + Propanoyl-CoA (R00925, EC 6.2.1.1). Catalysed by acetyl-CoA synthetase: H730_08975.
- Propanoate <=> Propanoyl phosphate. ATP + Propanoate <=> ADP + Propanoyl phosphate (R01353, EC 2.7.2.1). Catalysed by acetate kinase: H730_04355.
- myo-Inositol 4-phosphate <=> myo-Inositol. myo-Inositol 4-phosphate + H2O <=> myo-Inositol + Orthophosphate (R01186, EC 3.1.3.25). Catalysed by myo-inositol-1(or 4)-monophosphatase: H730_00665.
- Agmatine <=> N-Carbamoylputrescine. Agmatine + H2O <=> N-Carbamoylputrescine + Ammonia (R01416, EC 3.5.3.12). Catalysed by agmatine deiminase: H730_05625.
- N-Carbamoylputrescine <=> Putrescine. N-Carbamoylputrescine + H2O <=> Putrescine + CO2 + Ammonia (R01152, EC 3.5.1.53). Catalysed by N-carbamoylputrescine amidase: H730_05610.
- Agmatine <=> N1-[(S)-3-amino-3-carboxypropyl]agmatine. N1-[(S)-3-amino-3-carboxypropyl]agmatine + NADP+ + H2O <=> Agmatine + L-Aspartate 4-semialdehyde + NADPH + H+ (R13291, EC 1.5.1.55). Catalysed by carboxyaminopropylagmatine dehydrogenase: H730_01180.
- N1-[(S)-3-amino-3-carboxypropyl]agmatine <=> N1-(3-Aminopropyl)agmatine. N1-[(S)-3-amino-3-carboxypropyl]agmatine <=> N1-(3-Aminopropyl)agmatine + CO2 (R13284, EC 4.1.1.127). Catalysed by carboxyaminopropylagmatine decarboxylase: H730_08865.
- L-Glutamate 5-semialdehyde <=> L-Glutamate. L-Glutamate 5-semialdehyde + NAD+ + H2O <=> L-Glutamate + NADH + H+ (R00245, EC 1.2.1.88). Catalysed by RHH-type transcriptional regulator, proline utilization regulon repressor / proline dehydrogenase / delta 1-pyrroline-5-carboxylate dehydrogenase: H730_08805.
- 3'-Phosphoadenylyl sulfate <=> Adenylyl sulfate. 3'-Phosphoadenylyl sulfate + H2O <=> Adenylyl sulfate + Orthophosphate (R00508, EC 3.1.3.7). Catalysed by 3'(2'), 5'-bisphosphate nucleotidase: H730_09710.
- sn-Glycerol 3-phosphate <=> Glycerone phosphate. sn-Glycerol 3-phosphate + NAD+ <=> Glycerone phosphate + NADH + H+ (R00842, EC 1.1.1.94). Catalysed by glycerol-3-phosphate dehydrogenase (NAD(P)+): gpsA (H730_06930).
- sn-Glycerol 3-phosphate <=> Glycerone phosphate. sn-Glycerol 3-phosphate + NADP+ <=> Glycerone phosphate + NADPH + H+ (R00844, EC 1.1.1.94). Catalysed by glycerol-3-phosphate dehydrogenase (NAD(P)+): gpsA.
- sn-Glycerol 3-phosphate <=> 1-Acyl-sn-glycerol 3-phosphate. Acyl phosphate + sn-Glycerol 3-phosphate <=> 1-Acyl-sn-glycerol 3-phosphate + Orthophosphate (R12241, EC 2.3.1.275). Catalysed by acyl phosphate:glycerol-3-phosphate acyltransferase: H730_02345.
- 1-Organyl-2-lyso-sn-glycero-3-phosphocholine <=> 1-Radyl-2-acyl-sn-glycero-3-phosphocholine. 1-Radyl-2-acyl-sn-glycero-3-phosphocholine + H2O <=> 1-Organyl-2-lyso-sn-glycero-3-phosphocholine + Carboxylate (R07387, EC 3.1.1.4). Catalysed by phospholipase A1/A2: H730_07705.
- 1,2-Diacyl-sn-glycerol <=> Phosphatidate. ATP + 1,2-Diacyl-sn-glycerol <=> ADP + Phosphatidate (R02240, EC 2.7.1.107). Catalysed by diacylglycerol kinase (ATP): H730_01585.
- CDP-diacylglycerol <=> Phosphatidylglycerophosphate. CDP-diacylglycerol + sn-Glycerol 3-phosphate <=> CMP + Phosphatidylglycerophosphate (R01801, EC 2.7.8.5). Catalysed by CDP-diacylglycerol---glycerol-3-phosphate 3-phosphatidyltransferase: H730_06305.
- Phosphatidylglycerophosphate <=> Phosphatidylglycerol. Phosphatidylglycerophosphate + H2O <=> Phosphatidylglycerol + Orthophosphate (R02029, EC 3.1.3.27). Catalysed by phosphatidylglycerophosphatase A: H730_09365.
- D-Glucose 6-phosphate <=> D-Fructose 6-phosphate (R00771, EC 5.3.1.9). Catalysed by glucose-6-phosphate isomerase: H730_08965.
- Cys-Gly <=> Glycine + L-Cysteine. Cys-Gly + H2O <=> L-Cysteine + Glycine (R00899, EC 3.4.11.1, 3.4.13.-). Catalysed by leucyl aminopeptidase: H730_05520; dipeptidase D: H730_05785.
- R-S-Cysteinylglycine <=> S-Substituted L-cysteine. R-S-Cysteinylglycine + H2O <=> S-Substituted L-cysteine + Glycine (R04951, EC 3.4.11.1, 3.4.13.-). Catalysed by leucyl aminopeptidase: H730_05520; dipeptidase D: H730_05785.
- Nitroalkane <=> Nitrite. Ethylnitronate + Oxygen + Reduced FMN <=> Acetaldehyde + Nitrite + FMN + H2O (R00025, EC 1.13.12.16). Catalysed by nitronate monooxygenase: H730_07305.
- L-Asparagine <=> L-Aspartate. L-Asparagine + H2O <=> L-Aspartate + Ammonia (R00485, EC 3.5.1.1). Catalysed by L-asparaginase: H730_00150.
- Nitrile <=> Ammonia. Nitrile + 2 H2O <=> Carboxylate + Ammonia (R00540, EC 3.5.5.1). Catalysed by nitrilase: H730_06255.
- ITP <=> IMP. ITP + H2O <=> IMP + Diphosphate (R00720, EC 3.6.1.66). Catalysed by XTP/dITP diphosphohydrolase: H730_07835.
- ITP <=> IDP. ATP + IDP <=> ADP + ITP (R00722, EC 2.7.4.6). Catalysed by nucleoside-diphosphate kinase: ndk.
- Ethanol <=> Acetaldehyde. Ethanol + NADP+ <=> Acetaldehyde + NADPH + H+ (R00746, EC 1.1.1.2). Catalysed by alcohol dehydrogenase (NADP+): H730_09035.
- O-Acetyl-L-homoserine <=> L-Homocysteine. O-Acetyl-L-homoserine + Hydrogen sulfide <=> L-Homocysteine + Acetate (R01287, EC 2.5.1.49). Catalysed by O-acetylhomoserine (thiol)-lyase: H730_09975.
- Acyl-[acyl-carrier protein] <=> trans-2,3-Dehydroacyl-[acyl-carrier protein]. Acyl-[acyl-carrier protein] + NADP+ <=> trans-2,3-Dehydroacyl-[acyl-carrier protein] + NADPH + H+ (R01404, EC 1.3.1.10). Catalysed by enoyl-[acyl-carrier protein] reductase I: H730_07955.
- Deoxycytidine <=> dCMP. dCMP + H2O <=> Deoxycytidine + Orthophosphate (R01664, EC 3.1.3.5). Catalysed by 5'/3'-nucleotidase: surE.
- (R)-S-Lactoylglutathione <=> (R)-Lactate. (R)-S-Lactoylglutathione + H2O <=> Glutathione + (R)-Lactate (R01736, EC 3.1.2.6). Catalysed by hydroxyacylglutathione hydrolase: H730_04945.
- 2-Keto-D-gluconic acid <=> D-Gluconic acid. D-Gluconic acid + FAD <=> 2-Keto-D-gluconic acid + FADH2 (R01741, EC 1.1.99.3). Catalysed by gluconate 2-dehydrogenase alpha chain: H730_02640; gluconate 2-dehydrogenase gamma chain: H730_02635.
- O-Acetyl-L-homoserine <=> L-Homoserine. Acetyl-CoA + L-Homoserine <=> CoA + O-Acetyl-L-homoserine (R01776, EC 2.3.1.31). Catalysed by homoserine O-succinyltransferase/O-acetyltransferase: H730_09970.
- O-Acetyl-L-homoserine <=> L-Homocysteine. O-Acetyl-L-homoserine + Thiosulfate + Thioredoxin + H+ <=> L-Homocysteine + Sulfite + Thioredoxin disulfide + Acetate (R02026). Catalysed by O-acetylhomoserine (thiol)-lyase: H730_09975.
- (S)-Lactaldehyde <=> (S)-Lactate. (S)-Lactaldehyde + NAD+ + H2O <=> (S)-Lactate + NADH + H+ (R01446, EC 1.2.1.22). Catalysed by lactaldehyde dehydrogenase / glycolaldehyde dehydrogenase: H730_03025.
- Arachidonate <=> Phosphatidylcholine. Phosphatidylcholine + H2O <=> 1-Acyl-sn-glycero-3-phosphocholine + Arachidonate (R01317, EC 3.1.1.4). Catalysed by phospholipase A1/A2: H730_07705.
- Nicotinamide-beta-riboside <=> Nicotinamide D-ribonucleotide. Nicotinamide D-ribonucleotide + H2O <=> Nicotinamide-beta-riboside + Orthophosphate (R02323, EC 3.1.3.5). Catalysed by 5'/3'-nucleotidase: surE.
- Nicotinamide D-ribonucleotide <=> NAD+. ATP + Nicotinamide D-ribonucleotide <=> Diphosphate + NAD+ (R00137, EC 2.7.7.18). Catalysed by nicotinate-nucleotide adenylyltransferase: H730_07975.
- Nicotinamide D-ribonucleotide <=> Nicotinate D-ribonucleotide. Nicotinamide D-ribonucleotide + H2O <=> Nicotinate D-ribonucleotide + Ammonia (R02322, EC 3.5.1.42). Catalysed by nicotinamide-nucleotide amidase: H730_06285.
- Deoxyuridine <=> dUMP. dUMP + H2O <=> Deoxyuridine + Orthophosphate (R02102, EC 3.1.3.5). Catalysed by 5'/3'-nucleotidase: surE.
- beta-D-Fructose 6-phosphate <=> alpha-D-Glucose 6-phosphate. alpha-D-Glucose 6-phosphate <=> beta-D-Fructose 6-phosphate (R02740, EC 5.3.1.9). Catalysed by glucose-6-phosphate isomerase: H730_08965.
- 3-Oxoacyl-[acyl-carrier protein] <=> (3R)-3-Hydroxyacyl-[acyl-carrier protein]. (3R)-3-Hydroxyacyl-[acyl-carrier protein] + NADP+ <=> 3-Oxoacyl-[acyl-carrier protein] + NADPH + H+ (R02767, EC 1.1.1.100). Catalysed by 3-oxoacyl-[acyl-carrier protein] reductase: fabG, H730_08115.
- (3R)-3-Hydroxyacyl-[acyl-carrier protein] <=> trans-2,3-Dehydroacyl-[acyl-carrier protein]. (3R)-3-Hydroxyacyl-[acyl-carrier protein] <=> trans-2,3-Dehydroacyl-[acyl-carrier protein] + H2O (R10208, EC 4.2.1.59). Catalysed by 3-hydroxyacyl-[acyl-carrier-protein] dehydratase: fabZ.
- UDP-N-acetylmuramoyl-L-alanine <=> UDP-N-acetylmuramoyl-L-alanyl-D-glutamate. ATP + UDP-N-acetylmuramoyl-L-alanine + D-Glutamate <=> ADP + Orthophosphate + UDP-N-acetylmuramoyl-L-alanyl-D-glutamate (R02783, EC 6.3.2.9). Catalysed by UDP-N-acetylmuramoylalanine--D-glutamate ligase: murD (H730_02735).
- UDP-N-acetylmuramoyl-L-alanyl-gamma-D-glutamyl-L-lysine <=> UDPMurNAc(oyl-L-Ala-D-gamma-Glu-L-Lys-D-Ala-D-Ala). ATP + UDP-N-acetylmuramoyl-L-alanyl-gamma-D-glutamyl-L-lysine + D-Alanyl-D-alanine <=> ADP + Orthophosphate + UDPMurNAc(oyl-L-Ala-D-gamma-Glu-L-Lys-D-Ala-D-Ala) (R04573, EC 6.3.2.10). Catalysed by UDP-N-acetylmuramoyl-tripeptide--D-alanyl-D-alanine ligase: H730_04870.
- UDPMurNAc(oyl-L-Ala-D-gamma-Glu-L-Lys-D-Ala-D-Ala) <=> MurAc(oyl-L-Ala-D-gamma-Glu-L-Lys-D-Ala-D-Ala)-diphospho-undecaprenol. UDPMurNAc(oyl-L-Ala-D-gamma-Glu-L-Lys-D-Ala-D-Ala) + di-trans,poly-cis-Undecaprenyl phosphate <=> UMP + MurAc(oyl-L-Ala-D-gamma-Glu-L-Lys-D-Ala-D-Ala)-diphospho-undecaprenol (R05629, EC 2.7.8.13). Catalysed by phospho-N-acetylmuramoyl-pentapeptide-transferase: mraY.
- MurAc(oyl-L-Ala-D-gamma-Glu-L-Lys-D-Ala-D-Ala)-diphospho-undecaprenol <=> Undecaprenyl-diphospho-N-acetylmuramoyl-(N-acetylglucosamine)-L-alanyl-gamma-D-glutamyl-L-lysyl-D-alanyl-D-alanine. MurAc(oyl-L-Ala-D-gamma-Glu-L-Lys-D-Ala-D-Ala)-diphospho-undecaprenol + UDP-N-acetyl-alpha-D-glucosamine <=> Undecaprenyl-diphospho-N-acetylmuramoyl-(N-acetylglucosamine)-L-alanyl-gamma-D-glutamyl-L-lysyl-D-alanyl-D-alanine + UDP (R05662, EC 2.4.1.227). Catalysed by UDP-N-acetylglucosamine--N-acetylmuramyl-(pentapeptide) pyrophosphoryl-undecaprenol N-acetylglucosamine transferase: murG.
- XTP <=> Xanthosine 5'-phosphate. XTP + H2O <=> Xanthosine 5'-phosphate + Diphosphate (R02720, EC 3.6.1.66). Catalysed by XTP/dITP diphosphohydrolase: H730_07835.
- Pantetheine <=> Pantetheine 4'-phosphate. ATP + Pantetheine <=> ADP + Pantetheine 4'-phosphate (R02971, EC 2.7.1.33). Catalysed by type III pantothenate kinase: H730_02535.
- 3-Mercaptolactate <=> Mercaptopyruvate. 3-Mercaptolactate + NAD+ <=> Mercaptopyruvate + NADH + H+ (R03104, EC 1.1.1.27). Catalysed by L-lactate dehydrogenase: H730_06775.
- UDP-N-acetylmuramoyl-L-alanine <=> UDP-N-acetylmuramate. ATP + UDP-N-acetylmuramate + L-Alanine <=> ADP + Orthophosphate + UDP-N-acetylmuramoyl-L-alanine (R03193, EC 6.3.2.8). Catalysed by UDP-N-acetylmuramate--alanine ligase: murC (H730_06245).
- 3'-AMP <=> Adenosine. 3'-AMP + H2O <=> Adenosine + Orthophosphate (R01562, EC 3.1.3.6). Catalysed by 5'/3'-nucleotidase: surE.
- 3'-UMP <=> Uridine. 3'-UMP + H2O <=> Uridine + Orthophosphate (R01877, EC 3.1.3.6). Catalysed by 5'/3'-nucleotidase: surE.
- Carbamate <=> Carbamoyl phosphate. ATP + Carbamate <=> ADP + Carbamoyl phosphate (R01395, EC 6.3.5.5). Catalysed by carbamoyl-phosphate synthase large subunit: carB; carbamoyl-phosphate synthase small subunit: H730_08765.
- D-Allose 6-phosphate <=> D-Allulose 6-phosphate (R09030, EC 5.3.1.6). Catalysed by ribose 5-phosphate isomerase B: H730_05500.
- Hydrogen selenide <=> Selenophosphoric acid. ATP + Hydrogen selenide + H2O <=> AMP + Selenophosphoric acid + Orthophosphate (R03595, EC 2.7.9.3). Catalysed by selenide, water dikinase: H730_08810.
- Selenophosphoric acid <=> L-Selenocysteinyl-tRNA(Sec). L-Seryl-tRNA(Sec) + Selenophosphoric acid <=> L-Selenocysteinyl-tRNA(Sec) + Orthophosphate (R08219, EC 2.9.1.1). Catalysed by L-seryl-tRNA(Ser) seleniumtransferase: H730_07850.
- Linoleate <=> Phosphatidylcholine. Phosphatidylcholine + H2O <=> 1-Acyl-sn-glycero-3-phosphocholine + Linoleate (R07064, EC 3.1.1.4). Catalysed by phospholipase A1/A2: H730_07705.
- Glutaminyl-tRNA <=> L-Glutamyl-tRNA(Gln). Glutaminyl-tRNA + L-Glutamate + Orthophosphate + ADP <=> L-Glutamyl-tRNA(Gln) + L-Glutamine + ATP + H2O (R03905, EC 6.3.5.7). Catalysed by aspartyl-tRNA(Asn)/glutamyl-tRNA(Gln) amidotransferase subunit A: gatA (H730_06270); aspartyl-tRNA(Asn)/glutamyl-tRNA(Gln) amidotransferase subunit B: gatB (H730_06935); aspartyl-tRNA(Asn)/glutamyl-tRNA(Gln) amidotransferase subunit C: gatC (H730_02555).
- 3'-CMP <=> Cytidine. 3'-CMP + H2O <=> Cytidine + Orthophosphate (R02370, EC 3.1.3.6). Catalysed by 5'/3'-nucleotidase: surE.
- L-Selenocystathionine <=> Selenohomocysteine. L-Selenocystathionine + H2O <=> Selenohomocysteine + Ammonia + Pyruvate (R04941, EC 4.4.1.13). Catalysed by cysteine-S-conjugate beta-lyase: H730_07910.
- Selenohomocysteine <=> L-Selenomethionine. Selenohomocysteine + 5-Methyltetrahydropteroyltri-L-glutamate <=> L-Selenomethionine + Tetrahydropteroyltri-L-glutamate (R09365, EC 2.1.1.14). Catalysed by 5-methyltetrahydropteroyltriglutamate--homocysteine methyltransferase: H730_06955.
- L-Selenomethionine <=> Selenomethionyl-tRNA(Met). ATP + L-Selenomethionine + tRNA(Met) <=> AMP + Diphosphate + Selenomethionyl-tRNA(Met) (R04773, EC 6.1.1.10). Catalysed by methionyl-tRNA synthetase: H730_05070.
- Guanosine 3'-phosphate <=> Guanosine. Guanosine 3'-phosphate + H2O <=> Guanosine + Orthophosphate (R02148, EC 3.1.3.6). Catalysed by 5'/3'-nucleotidase: surE.
- 1-(1-Alkenyl)-sn-glycero-3-phosphoethanolamine <=> O-1-Alk-1-enyl-2-acyl-sn-glycero-3-phosphoethanolamine. O-1-Alk-1-enyl-2-acyl-sn-glycero-3-phosphoethanolamine + H2O <=> 1-(1-Alkenyl)-sn-glycero-3-phosphoethanolamine + Carboxylate (R07379, EC 3.1.1.4). Catalysed by phospholipase A1/A2: H730_07705.
- L-Allothreonine <=> L-2-Amino-3-oxobutanoic acid. L-Allothreonine + NADP+ <=> L-2-Amino-3-oxobutanoic acid + NADPH + H+ (R10851, EC 1.1.1.381). Catalysed by 3-hydroxy acid dehydrogenase / malonic semialdehyde reductase: H730_05045.
- (S)-2-Aminobutanoate <=> 2-Oxobutanoate. (S)-2-Aminobutanoate + 2-Oxoglutarate <=> 2-Oxobutanoate + L-Glutamate (R10991, EC 2.6.1.42). Catalysed by branched-chain amino acid aminotransferase: H730_01640.
- H. pylori KDO2-lipid IVA <=> Stearoyl-KDO2-lipid IVA. Octadecanoyl-[acyl-carrier protein] + H. pylori KDO2-lipid IVA <=> Stearoyl-KDO2-lipid IVA + Acyl-carrier protein (R12193, EC 2.3.1.-). Catalysed by Kdo2-lipid IVA lauroyltransferase/acyltransferase: H730_06640.
- Acyl-[acyl-carrier protein] <=> Acyl phosphate. Acyl-[acyl-carrier protein] + Orthophosphate <=> Acyl phosphate + Acyl-carrier protein (R12240, EC 2.3.1.274). Catalysed by phosphate acyltransferase: H730_02195.
- beta-L-Fucopyranose <=> L-Fucono-1,5-lactone. beta-L-Fucopyranose + NADP+ <=> L-Fucono-1,5-lactone + NADPH + H+ (R13105, EC 1.1.1.435). Catalysed by L-fucose dehydrogenase: H730_03005.
- 2-Dehydro-3-deoxy-L-fuconate <=> (S)-Lactaldehyde. 2-Dehydro-3-deoxy-L-fuconate <=> Pyruvate + (S)-Lactaldehyde (R13181, EC 4.1.2.64). Catalysed by 2-dehydro-3-deoxy-L-fuconate aldolase: H730_02985.
- Acyl-[acyl-carrier protein] + Malonyl-[acyl-carrier protein] <=> 3-Oxoacyl-[acyl-carrier protein] + CO2 + Acyl-carrier protein (R02768, EC 2.3.1.179). Catalysed by 3-oxoacyl-[acyl-carrier-protein] synthase II: H730_02785.

[Other genes on the map]
- H730_08745: cbb3-type cytochrome c oxidase subunit I [K00404; EC 7.1.1.9]
- H730_08740: cbb3-type cytochrome c oxidase subunit II [K00405]
- H730_08730: cytochrome c oxidase, cbb3-type, subunit III [K00406]
- H730_08735: cytochrome c oxidase, cbb3-type, subunit IV [K00407]
- H730_06870: ubiquinol-cytochrome c reductase, iron-sulfur subunit [K00411; EC 7.1.1.8]
- H730_06865: ubiquinol-cytochrome C reductase cytochrome B subunit [K00412]
- H730_06860: ubiquinol cytochrome c oxidoreductase, cytochrome c1 subunit [K00413]
- H730_06970: F0F1 ATP synthase subunit A [K02108]
- H730_00535: F0F1 ATP synthase subunit B' [K02109]
- H730_00540: F0F1 ATP synthase subunit B [K02109]
- H730_05555: F0F1 ATP synthase subunit C [K02110]
- H730_00550: F0F1 ATP synthase subunit alpha [K02111; EC 7.1.2.2, 7.2.2.1]
- H730_00560: F0F1 ATP synthase subunit beta [K02112; EC 7.1.2.2, 7.2.2.1]
- H730_00545: F0F1 ATP synthase subunit delta [K02113]
- atpC (H730_00565): F0F1 ATP synthase subunit epsilon [K02114]
- H730_00555: F0F1 ATP synthase subunit gamma [K02115]
- H730_06635: lipopolysaccharide heptosyltransferase I [K02841; EC 2.4.99.23]
- H730_06685: ADP-heptose--LPS heptosyltransferase II [K02843; EC 2.4.99.24]
- H730_03500: penicillin-binding protein [K03587; EC 3.4.16.4]
- H730_03430: Multimodular transpeptidase-transglycosylase [K05366; EC 2.4.99.28, 3.4.16.4]
- H730_04140: penicillin-binding protein 2 [K05515; EC 3.4.16.4]
- H730_06715: cytochrome c553 [K08738]
- H730_00105: fumarylacetoacetate hydrolase family protein [K29029; EC 5.3.2.2]

[Modules complete in this genome]
- Valine/isoleucine biosynthesis, pyruvate => valine / 2-oxobutanoate => isoleucine (M00019)
- Serine biosynthesis, glycerate-3P => serine (M00020)
- Cysteine biosynthesis, serine => cysteine (M00021)
- Shikimate pathway, phosphoenolpyruvate + erythrose-4P => chorismate (M00022)
- Tryptophan biosynthesis, chorismate => tryptophan (M00023)
- Histidine biosynthesis, PRPP => histidine (M00026)
- Guanine ribonucleotide biosynthesis, IMP => GDP,GTP (M00050)
- Pyrimidine ribonucleotide biosynthesis, UMP => UDP/UTP,CDP/CTP (M00052)
- Cytochrome c oxidase, cbb3-type (M00156)
- Deoxyribonucleotide biosynthesis, ADP/GDP/CDP/UDP => dATP/dGTP/dCTP/dUTP (M00053)
- CMP-KDO biosynthesis, ribulose-5P => CMP-KDO (M00063)
- ADP-LDmanHep biosynthesis, sedoheptulose-7P => ADP-LDmanHep (M00064)
- NADH:quinone oxidoreductase, prokaryotes (M00144)
- Citrate cycle, first carbon oxidation, oxaloacetate => 2-oxoglutarate (M00010)
- Glycolysis, core module involving three-carbon compounds (M00002)
- Gluconeogenesis, oxaloacetate => fructose-6P (M00003)
- PRPP biosynthesis, ribose-5P => PRPP (M00005)
- Pentose phosphate pathway, non-oxidative phase, fructose-6P => ribose-5P (M00007)
- Proline biosynthesis, glutamate => proline (M00015)
- Lysine biosynthesis, succinyl-DAP pathway, aspartate => lysine (M00016)
- Threonine biosynthesis, aspartate => homoserine => threonine (M00018)
- Coenzyme A biosynthesis, pantothenate => CoA (M00120)
- Heme biosynthesis, plants and bacteria, glutamate => heme (M00121)
- Biotin biosynthesis, pimeloyl-ACP/CoA => biotin (M00123)
- Cytochrome bc1 complex respiratory unit (M00151)
- Dissimilatory nitrate reduction, nitrate => ammonia (M00530)
- Isoleucine biosynthesis, threonine => 2-oxobutanoate => isoleucine (M00570)
- Pimeloyl-ACP biosynthesis, BioC-BioH pathway, malonyl-ACP => pimeloyl-ACP (M00572)
- F-type ATPase, prokaryotes and chloroplasts (M00157)
- Phosphate acetyltransferase-acetate kinase pathway, acetyl-CoA => acetate (M00579)
- Leucine biosynthesis, 2-oxoisovalerate => 2-oxoisocaproate (M00432)
- Fatty acid biosynthesis, initiation (M00082)
- Fatty acid biosynthesis, elongation (M00083)
- Pyruvate oxidation, pyruvate => acetyl-CoA (M00307)
- Phosphatidylethanolamine (PE) biosynthesis, PA => PS => PE (M00093)
- Arginine biosynthesis, ornithine => arginine (M00844)
- Molybdenum cofactor biosynthesis, GTP => molybdenum cofactor (M00880)
- Menaquinone biosynthesis, modified futalosine pathway (M00931)
- Proline degradation, proline => glutamate (M00970)
- UDP-GlcNAc biosynthesis, prokaryotes, Fru-6P => UDP-GlcNAc (M00909)
- UDP-MurNAc biosynthesis, Fru-6P => UDP-MurNAc (M00995)
- GDP-DDmanHep biosynthesis, sedoheptulose-7P => GDP-DDmanHep (M01028)
- PreQ1 biosynthesis, GTP => 7-Aminomethyl-7-deazaguanine (M00988)
- CMP-Pse5Ac7Ac biosynthesis, UDP-GlcNAc => CMP-Pse5Ac7Ac (M01007)
- UDP-BacNAc4NAc biosynthesis, UDP-GlcNAc => UDP-BacNAc4NAc (M01010)
- CMP-Leg5Ac7Ac biosynthesis, UDP-BacNAc4NAc => CMP-Leg5Ac7Ac (M01011)

[Related pathways]
- Glycolysis / Gluconeogenesis; Citrate cycle (TCA cycle); Pentose phosphate pathway; Pentose and glucuronate interconversions; Fructose and mannose metabolism; Galactose metabolism; Fatty acid biosynthesis; Secondary bile acid biosynthesis; Ubiquinone and other terpenoid-quinone biosynthesis; Oxidative phosphorylation; Arginine biosynthesis; Purine metabolism; Pyrimidine metabolism; Alanine, aspartate and glutamate metabolism; Glycine, serine and threonine metabolism; Monobactam biosynthesis; Cysteine and methionine metabolism; Valine, leucine and isoleucine degradation; Valine, leucine and isoleucine biosynthesis; Lysine biosynthesis; Arginine and proline metabolism; Carbapenem biosynthesis; Histidine metabolism; Tyrosine metabolism; Phenylalanine metabolism; Tryptophan metabolism; Phenylalanine, tyrosine and tryptophan biosynthesis; Novobiocin biosynthesis; beta-Alanine metabolism; Taurine and hypotaurine metabolism; Selenocompound metabolism; Cyanoamino acid metabolism; D-Amino acid metabolism; Glutathione metabolism; Starch and sucrose metabolism; Amino sugar and nucleotide sugar metabolism; Streptomycin biosynthesis; Lipopolysaccharide biosynthesis; O-Antigen nucleotide sugar biosynthesis; Exopolysaccharide biosynthesis; Peptidoglycan biosynthesis; Teichoic acid biosynthesis; Glycerolipid metabolism; Inositol phosphate metabolism; Glycerophospholipid metabolism; Ether lipid metabolism; alpha-Linolenic acid metabolism; Pyruvate metabolism; Aminobenzoate degradation; Glyoxylate and dicarboxylate metabolism; Propanoate metabolism; Butanoate metabolism; C5-Branched dibasic acid metabolism; One carbon pool by folate; Methane metabolism; Carbon fixation by Calvin cycle; Other carbon fixation pathways; Thiamine metabolism; Riboflavin metabolism; Vitamin B6 metabolism; Nicotinate and nicotinamide metabolism; Pantothenate and CoA biosynthesis; Biotin metabolism; Folate biosynthesis; Porphyrin metabolism; Terpenoid backbone biosynthesis; Nitrogen metabolism; Sulfur metabolism; Biosynthesis of various plant secondary metabolites
